AGORA2 Propionibacterium freudenreichii subsp shermanii CIRM BIA1: Exchange/demand reaction
Organism: Propionibacterium freudenreichii subsp shermanii CIRM BIA1
159 reactions and 102 genes.
Reactions are grouped by the subsystem they have in other AGORA2 strains.

1. Demand for ATP, Cytosolic
   ATP + Water → ADP + proton + hydrogenphosphate  (cytoplasm)

2. DNA replication
   → DNA replication  (cytoplasm)
   Genes: g.3231.peg.277 and g.3231.peg.416 and (g.3231.peg.1518 or g.3231.peg.595) and unknown genes and (g.3231.peg.43 or g.3231.peg.888) and g.3231.peg.939 and (g.3231.peg.1107 or g.3231.peg.2313) and g.3231.peg.13 and unknown gene and g.3231.peg.1205 and g.3231.peg.307 and g.3231.peg.397 and g.3231.peg.1080 and g.3231.peg.1678 and g.3231.peg.1673 and g.3231.peg.1635 and g.3231.peg.2188 and g.3231.peg.121 and unknown gene and g.3231.peg.2318 and g.3231.peg.185

3. Protein biosynthesis
   → Protein biosynthesis  (cytoplasm)
   Genes: g.3231.peg.1374 and g.3231.peg.1713 and g.3231.peg.1377 and g.3231.peg.1276 and g.3231.peg.1932 and g.3231.peg.1195 and g.3231.peg.886 and g.3231.peg.1532 and g.3231.peg.1327 and g.3231.peg.1152 and unknown gene and g.3231.peg.963 and g.3231.peg.359 and g.3231.peg.2023 and g.3231.peg.10 and g.3231.peg.2234 and g.3231.peg.1482 and g.3231.peg.1984 and g.3231.peg.2150 and g.3231.peg.984 and unknown gene and g.3231.peg.1338 and g.3231.peg.677 and g.3231.peg.218 and g.3231.peg.879 and g.3231.peg.1910 and g.3231.peg.1131 and g.3231.peg.898 and g.3231.peg.224 and g.3231.peg.1172 and unknown gene and g.3231.peg.1431 and g.3231.peg.1457 and g.3231.peg.1291 and g.3231.peg.684 and g.3231.peg.502 and g.3231.peg.754 and g.3231.peg.200 and g.3231.peg.124 and g.3231.peg.1413 and g.3231.peg.1097 and g.3231.peg.601 and unknown gene and g.3231.peg.1760 and g.3231.peg.1141 and g.3231.peg.1026 and g.3231.peg.1270 and g.3231.peg.1199 and g.3231.peg.1794 and g.3231.peg.1589 and g.3231.peg.1696 and g.3231.peg.1839 and g.3231.peg.385 and g.3231.peg.1723 and g.3231.peg.346 and g.3231.peg.438 and g.3231.peg.1785 and g.3231.peg.2310 and g.3231.peg.849 and g.3231.peg.1051 and g.3231.peg.1993 and g.3231.peg.133 and g.3231.peg.1531 and g.3231.peg.1895 and g.3231.peg.2257 and unknown gene and g.3231.peg.1042 and g.3231.peg.1577 and g.3231.peg.1388 and g.3231.peg.1783 and g.3231.peg.1378 and g.3231.peg.53 and unknown gene and g.3231.peg.1596 and g.3231.peg.292 and g.3231.peg.1144 and g.3231.peg.2085

4. RNA transcription
   → RNA transcription  (cytoplasm)
   Genes: g.3231.peg.1879 and g.3231.peg.596 and g.3231.peg.1212 and unknown gene and g.3231.peg.1393 and unknown gene and g.3231.peg.904 and g.3231.peg.271 and g.3231.peg.1841 and unknown gene and g.3231.peg.79 and g.3231.peg.1893 and g.3231.peg.419

Boundary reactions, cytoplasm, leaves the system: 4-Hydroxy-benzyl alcohol; 5-deoxyribose; 5-Methylthio-D-ribose; glycolaldehyde; Biotin; cardiolipin (tetraoctadecanoyl, n-C18:0); cardiolipin (14-methyl-hexadecanoyl, anteiso-C17); cardiolipin (15-methyl-hexadecanoyl, iso-C17); 5-Deoxyadenosine; KDO(2)-lipid IV(A) with laurate; teichuronic acid (GlcA + GalNac, 45 repeating unit); [ThiS protein].

Boundary reactions, cytoplasm, both ways: 4,5-dihydroxy-2,3-pentanedione; Produced biomass; Peptidoglycan polymer (n-1 subunits); 5,6-Dimethylbenzimidazole; Reduced glutathione; Sulfur; Thiocarboxy-[ThiS protein].

Boundary reactions, extracellular, both ways: 2-Demethylmenaquinone 8; 2-Oxobutanoate; 4-Aminobutanoate; 4-Aminobenzoate; Acetate; N-acetyl-D-glucosamine; Adenine; Adenosine; Adenosylcobalamin; 2-Oxoglutarate; D-alanine; L-alanine; L-alanyl-L-aspartate; L-alanyl-L-glutamine; L-alanyl-L-glutamate; L-alanylglycine; L-alanyl-L-histidine; L-alanyl-L-leucine; L-alanyl-L-threonine; Arbutin; L-arginine; L-asparagine; L-aspartate; Biotin; calcium(2+); Cob(I)alamin; Cadmium; L-cysteinylglycine; Chloride; Carbon dioxide; Co2+; crotonobetaine; Cu2+; L-cysteine; Dimethyl sulfide; Dimethyl sulfoxide; 2-deoxy-D-ribose; Fe2+; Fe3+; Formate; D-Fructose; Fumarate; D-Galactose; galactitol; D-Glucosamine; gamma-butyrobetaine; glycolaldehyde; D-glucose; L-glutamine; L-glutamate; Glycine; Glycyl-L-asparagine; Glycyl-L-aspartate; glycine betaine; Glycerol; Glycerol 3-phosphate; Gly-Cys; Glycyl-L-glutamine; Glycyl-L-glutamate; Glycylleucine; Glycyl-L-methionine; Glycylphenylalanine; Glycylproline; Glycyl-L-tyrosine; Guanine; proton; Water; Hydrogen sulfide; Hg2+; Hypoxanthine; L-isoleucine; myo-inositol; Isocaproate; Isovalerate, 3-Methylbutanoate; potassium; D-lactate; L-lactate; Lactulose; Lactose; L-leucine; L-lysine; L-malate; Maltose; D-Mannose; D-Methionine; L-methionine; L-methionyl-L-alanine; L-Methionine Sulfoxide; magnesium; Mn2+; D-Mannitol; Menaquinone 7; Menaquinone 8; Nitrous oxide; Sodium; Nicotinate; Nicotinamide; Ammonium; Nitric oxide; O2; octadecanoate (n-C18:0); Lead; L-phenylalanine; Protoheme; hydrogenphosphate; (R)-Pantothenate; Propionate; Diphosphate; L-proline; Pyridoxamine; Pyridoxal; Pyridoxine; Ubiquinone-8; D-ribose; Riboflavin; Salicin; D-glucitol; D-serine; L-serine; Siroheme; sulfate; Spermidine; Succinate; Sucrose; Thiamin; L-threonine; Thymidine; Trehalose; L-tryptophan; thiosulfate(2-); L-tyrosine; uracil; Urea; L-valine; Xanthine; Zinc.

Genes: g.3231.peg.277, g.3231.peg.416, g.3231.peg.1518, g.3231.peg.595, g.3231.peg.43, g.3231.peg.888, g.3231.peg.939, g.3231.peg.1107, g.3231.peg.2313, g.3231.peg.13, g.3231.peg.1205, g.3231.peg.307, g.3231.peg.397, g.3231.peg.1080, g.3231.peg.1678, g.3231.peg.1673, g.3231.peg.1635, g.3231.peg.2188, g.3231.peg.121, g.3231.peg.2318, g.3231.peg.185, g.3231.peg.1374, g.3231.peg.1713, g.3231.peg.1377, g.3231.peg.1276, g.3231.peg.1932, g.3231.peg.1195, g.3231.peg.886, g.3231.peg.1532, g.3231.peg.1327, g.3231.peg.1152, g.3231.peg.963, g.3231.peg.359, g.3231.peg.2023, g.3231.peg.10, g.3231.peg.2234, g.3231.peg.1482, g.3231.peg.1984, g.3231.peg.2150, g.3231.peg.984, g.3231.peg.1338, g.3231.peg.677, g.3231.peg.218, g.3231.peg.879, g.3231.peg.1910, g.3231.peg.1131, g.3231.peg.898, g.3231.peg.224, g.3231.peg.1172, g.3231.peg.1431, g.3231.peg.1457, g.3231.peg.1291, g.3231.peg.684, g.3231.peg.502, g.3231.peg.754, g.3231.peg.200, g.3231.peg.124, g.3231.peg.1413, g.3231.peg.1097, g.3231.peg.601, g.3231.peg.1760, g.3231.peg.1141, g.3231.peg.1026, g.3231.peg.1270, g.3231.peg.1199, g.3231.peg.1794, g.3231.peg.1589, g.3231.peg.1696, g.3231.peg.1839, g.3231.peg.385, g.3231.peg.1723, g.3231.peg.346, g.3231.peg.438, g.3231.peg.1785, g.3231.peg.2310, g.3231.peg.849, g.3231.peg.1051, g.3231.peg.1993, g.3231.peg.133, g.3231.peg.1531, g.3231.peg.1895, g.3231.peg.2257, g.3231.peg.1042, g.3231.peg.1577, g.3231.peg.1388, g.3231.peg.1783, g.3231.peg.1378, g.3231.peg.53, g.3231.peg.1596, g.3231.peg.292, g.3231.peg.1144, g.3231.peg.2085, g.3231.peg.1879, g.3231.peg.596, g.3231.peg.1212, g.3231.peg.1393, g.3231.peg.904, g.3231.peg.271, g.3231.peg.1841, g.3231.peg.79, g.3231.peg.1893, g.3231.peg.419